ModelinRefCondition_pram_c (bgoli/cbmpy-dev): Fructose and mannose metabolism
Organism: an organism or community that the file does not name
3 reactions.
The model file names no subsystems; reactions are grouped by the subsystem or pathway that their identifiers have in BiGG, VMH, KEGG or MetaCyc, so a group may be only a fragment of its pathway.

1. GDP-L-fucose synthase, EC 1.1.1.271
   H+ + NADPH + GDP-4-dehydro-6-deoxy-D-mannose → NADP+ + GDP-L-fucose  (cytosol)

2. D-Fructose 1-phosphate D-glyceraldehyde-3-phosphate-lyase, EC 4.1.2.13
   D-Fructose 1-phosphate ⇌ D-Glyceraldehyde + Dihydroxyacetone phosphate  (cytosol)

3. mannose-1-phosphate guanylyltransferase, EC 2.7.7.13
   H+ + GTP + D-Mannose 1-phosphate → Diphosphate + GDP-D-mannose  (cytosol)